One subsystem of Path2Models BMID000000140720, a genome-scale metabolic model of Mycobacterium bovis (strain BCG / Pasteur 1173P2): 11 reactions and 13 genes.
The model assigns no subsystems; reactions are grouped by the KEGG pathway of their KEGG reaction, so a group may be only a fragment of its pathway. Arrows are two-way because the pipeline did not curate directions.

1. Hydrogen selenide:NADP+ oxidoreductase, EC 1.8.1.2, 1.8.1.9
   2 H(+) + 3 H2O + 3 NADP(+) + hydrogen selenide <-> 5 H(+) + selenous acid + 3 NADPH  (intracellular)
   Genes: BCG_0019 or BCG_3971
   KEGG R03596

2. R09367
   H(+) + selenous acid + 4 glutathione <-> glutathione disulfide(2-) + 3 H2O + selenodiglutathione(2-)  (intracellular)
   KEGG R09367

3. L-selenocysteine selenide-lyase (L-alanine-forming), EC 4.4.1.16
   H(+) + L-alanine zwitterion + an oxidized electron acceptor + hydrogen selenide <-> AH2 + L-selenocysteine zwitterion  (intracellular)
   Genes: BCG_1525
   KEGG R03599

4. O-phosphorylhomoserine:selenocysteine Se-(3-amino-3-carboxypropyl)transferase, EC 2.5.1.-, 2.5.1.48
   H(+) + O-phosphonato-L-homoserine(2-) + L-selenocysteine zwitterion <-> H(+) + L-selenocystathionine + phosphate  (intracellular)
   Genes: BCG_1137
   KEGG R04944

5. O4-succinyl-L-homoserine:L-selenocysteine Se-(3-amino-3-carboxypropyl)transferase, EC 2.5.1.48
   H(+) + L-selenocystathionine + succinate(2-) <-> L-selenocysteine zwitterion + O-succinyl-L-homoserinate(1-)  (intracellular)
   Genes: BCG_1137
   KEGG R04946

6. Selenocystathionine L-homocysteine-lyase (deaminating), EC 4.4.1.8
   2 H(+) + NH4(+) + pyruvate + selenohomocysteine <-> 2 H(+) + L-selenocystathionine + H2O  (intracellular)
   Genes: BCG_0106 or BCG_2310
   KEGG R04941

7. ATP:selenate adenylyltransferase, EC 2.7.7.4
   2 H(+) + selenic acid + ATP <-> 2 H(+) + diphosphate(3-) + adenosine 5'-phosphoselenate  (intracellular)
   Genes: BCG_1344 or BCG_1345 or MetaCyc_GJW7_1364_MONOMER
   KEGG R04929

8. Selenomethionine:tRNAMet ligase (AMP-forming), EC 6.1.1.10
   diphosphate(3-) + AMP + Sem-tRNA(Met) <-> L-selenomethionine + ATP + tRNA(Met)  (intracellular)
   Genes: BCG_1064c
   KEGG R04773

9. 5-methyltetrahydropteroyltri-L-glutamate:L-selenohomocysteine Se-methyltransferase, EC 2.1.1.13, 2.1.1.14
   5 H(+) + L-selenomethionine + tetrahydropteroyltri-L-glutamate(4-) <-> 5 H(+) + selenohomocysteine + 5-methyltetrahydropteroyltri-L-glutamate(4-)  (intracellular)
   Genes: BCG_1194c or BCG_2141c or MetaCyc_GJW7_1214_MONOMER
   KEGG R09365

10. Se-methyl-L-selenocysteine methaneselenol-lyase (deaminating; pyruvate-forming), EC 4.4.1.16
   H2O + Se-methyl-L-selenocysteine zwitterion <-> NH4(+) + pyruvate + methylselenol  (intracellular)
   Genes: BCG_1525
   KEGG R09366

11. methaneselenol:NADP+ oxidoreductase, EC 1.8.1.9
   2 H2O + 2 NADP(+) + methylselenol <-> 2 H(+) + Methylselenic acid + 2 NADPH  (intracellular)
   Genes: BCG_0019 or BCG_3971
   KEGG R09372

Genes: BCG_0019, BCG_3971, BCG_1064c, BCG_1137, BCG_1525, BCG_1344, BCG_1345, MetaCyc_GJW7_1364_MONOMER, BCG_0106, BCG_2310, BCG_1194c, BCG_2141c, MetaCyc_GJW7_1214_MONOMER

Subsystem: Selenocompound metabolism